1352.14893 (emmamglass/ProbioticsAndWomensHealth): Nitrogen metabolism
Organism: an organism or community that the file does not name
6 reactions and 13 genes.
The model file names no subsystems; reactions are grouped by the subsystem or pathway that their identifiers have in BiGG, VMH, KEGG or MetaCyc, so a group may be only a fragment of its pathway.
The model names genes by KEGG entries, such as efc:EFAU004_01734. These are probably homologs, not this organism's own genes.

1. ATP:carbamate phosphotransferase, EC 2.7.2.2
   Carbamate + ATP ⇌ ADP + Carbamoylphosphate  (cytosol)
   Genes: efc:EFAU004_01734 or haxi:HAALTHF_04080n or nfn:NFRAN_0026 or efc:EFAU004_00967 or efc:EFAU004_00966

2. ethylnitronate:oxygen 2-oxidoreductase (nitrite-forming), EC 1.13.12.16
   Ethylnitronate + FMNH2 + O2 + H+ ⇌ H2O + FMN + Acetaldehyde + Nitrite  (cytosol)
   Genes: amic:Ami3637_09295 or cdb:CDBH8_1365

3. ammonium-hydroxide:NADP+ oxidoreductase, EC 1.7.1.4
   Nitrite + 3 NADH + 4 H+ → NH4OH + H2O + 3 NAD  (cytosol)
   Genes: ddn:DND132_0486 or csq:CSCA_1516 or hpk:Hprae_0884 or tma:TM0754

4. Nitrite:ferredoxin oxidoreductase, EC 1.7.7.2
   2 Oxidizedferredoxin + H2O + Nitrite ⇌ Nitrate + 2 Reducedferredoxin + 3 H+  (cytosol)
   Genes: fnk:E1750_01205

5. reduced ferredoxin:dinitrogen oxidoreductase (ATP-hydrolysing), EC 1.18.6.1
   N2 + 16 H2O + 16 ATP + 8 Reducedferredoxin ⇌ H2 + 16 ADP + 16 Phosphate + 2 NH3 + 6 H+ + 8 Oxidizedferredoxin  (cytosol)
   Genes: pdu:PDUR_13315

6. Ammonia:ferredoxin oxidoreductase, EC 1.7.7.1
   2 H2O + NH3 + 6 Oxidizedferredoxin ⇌ 7 H+ + Nitrite + 6 Reducedferredoxin  (cytosol)